iPfal17 (maureencarey/paradigm): genome-scale metabolic model of an organism or community that the file does not name
File iPfal17.xml in the GitHub repository maureencarey/paradigm.

The model has 1192 reactions, 991 metabolites and 479 genes. Metabolites by compartment: cytoplasm 553, extracellular 200, apicoplast 151, mitochondria 85, food_vacuole 2.

Subsystems (reactions, genes):
- Exchange: 187, 45
- Lipids PhosphatidyletanolaminePhosphatidylserineMetabolism: 145, 34
- Lipids UtilizationPhospholipids: 116, 30
- Lipids FattyAcidSynthesis: 99, 37
- Lipids PhosphatidylcholineMetabolism: 85, 12
- Lipids LipidProduction: 74, 1
- Nucleotides PurineMetabolism: 64, 30
- Transport: 60, 7
- Transport AP: 51, 4
- Transport MT: 51, 14
- Transport e: 41, 12
- Nucleotides PyrimidineMetabolism: 40, 29
- AminoAcids tRNA: 39, 76
- Transport aa: 32, 6
- Redox RedoxMetabolism: 31, 17
- Carbohydrates Glycolysis: 26, 24
- AminoAcids MetPolyamineMetabolism: 25, 14
- Carbohydrates PyruvateMetabolism: 23, 24
- Lipids SphingomyelinCeramideMetabolism: 22, 24
- Lipids DolicholMetabolism: 19, 7
- Cofactors FolateBiosynthesis: 16, 9
- Cofactors PorphyrinMetabolism: 16, 9
- Lipids PhosphatidylethanolaminePhosphatidylserineMetabolism: 15, 0
- AminoAcids GluMetabolism: 14, 15
- Carbohydrates PentosePhosphateCycle: 14, 12
- Lipids IsoprenoidsMetabolism: 13, 11
- Lipids InositolPhosphateMetabolism: 13, 8
- Others MitochondrialTCACycle: 12, 12
- Transport base: 12, 4
- Reactions with no subsystem: 11, 0
- AminoAcids LeuIleValMetabolism: 10, 10
- Cofactors VitB6Metabolism: 10, 6
- Transport lipid: 10, 0
- Lipids: 10, 0
- Carbohydrates MannoseFructoseMetabolism: 9, 9
- Cofactors UbiquinoneMetabolism: 9, 6
- Lipids TerpenoidMetabolism: 9, 6
- Transport cofactor: 9, 1
- AminoAcids ArgProMetabolism: 8, 9
- AminoAcids NitrogenMetabolism: 8, 7
- AminoAcids GlySerMetabolism: 8, 10
- Others MitochondrialElectronFlow: 8, 19
- Cofactors CoABiosynthesis: 8, 8
- Cofactors ShikimateBiosynthesis: 8, 7
- Cofactors ThiamineMetabolism: 8, 10
- Lipids GPIAnchorBiosynthesis: 8, 3
- Redox MitochondrialAntioxidantSystem: 8, 3
- Carbohydrates AminosugarsMetabolism: 7, 8
- Cofactors NicotinateNicotinamideMetabolism: 7, 6
- Transport ap: 7, 0
- AminoAcids AsnAspMetabolism: 6, 8
- AminoAcids SelenocysteineMetabolism: 5, 6
- Cofactors RiboflavinMetabolism: 5, 6
- Exchange and demand reactions: 5, 0
- AminoAcids PheTyrMetabolism: 4, 7
- Export: 4, 3
- AminoAcids LysMetabolism: 3, 5
- Expression: 3, 2
- Transport m: 2, 0
- Hemoglobin digestion: 2, 30
- Hemozoin production: 2, 1
- Others BiosynthesisCytochrome: 2, 3
- Ion: 1, 0
- Others PropionateMetabolism: 1, 1
- Spontaneous: 1, 0
- Cofactors ShikimateBiosynthesis, Cofactors FolateBiosynthesis: 1, 1
- AminoAcids TrpMetabolism: 1, 2
- Cofactors FolateBiosynthesis, Cofactors ShikimateBiosynthesis: 1, 1
- AminoAcids ProteinProduction: 1, 0

Biomass reaction biomass: 0.000223 10_Formyltetrahydrofolate [cytoplasm] + 0.000223 2 Octaprenyl 6 hydroxyphenol [mitochondria] + 0.01 2_Oxoglutarate [cytoplasm] + 0.1364 L_Alanine [cytoplasm] + 0.000223 S Adenosyl L methionine [cytoplasm] + 0.1349 L_Arginine [cytoplasm] + 0.6245 L_Asparagine [cytoplasm] + 0.2994 L_Aspartate [cytoplasm] + 60.01 ATP [cytoplasm] + 0.000576 Coenzyme_A [cytoplasm] + 0.0437 CTP [cytoplasm] + 0.0674 L_Cysteine [cytoplasm] + 0.02721 dATP [cytoplasm] + 0.00655 dCTP [cytoplasm] + 0.00655 dGTP [cytoplasm] + 0.02721 dTTP [cytoplasm] + 0.000223 Flavin adenine dinucleotide oxidized [cytoplasm] + 0.007106 Fe2 [cytoplasm] + 0.007106 Fe3 [cytoplasm] + 0.1353 L_Glutamine [cytoplasm] + 0.3505 L_Glutamate [cytoplasm] + 0.1827 Glycine [cytoplasm] + 0.003 Oxidized_glutathione [cytoplasm] + 0.087 Reduced_glutathione [cytoplasm] + 0.06241 GTP [cytoplasm] + 54.462 H2O [cytoplasm] + 0.1063 L_Histidine [cytoplasm] + 0.3566 L_Isoleucine [cytoplasm] + 0.3405 L_Leucine [cytoplasm] + 0.5124 L_Lysine [cytoplasm] + 0.01 L_Malate [cytoplasm] + 0.1019 L_Methionine [cytoplasm] + 0.000223 5 10 Methylenetetrahydrofolate [cytoplasm] + 0.001831 Nicotinamide adenine dinucleotide [cytoplasm] + 0.000447 Nicotinamide adenine dinucleotide phosphate [cytoplasm] + 0.011843 Ammonium [cytoplasm] + 0.1823 L_Phenylalanine [cytoplasm] + 0.000223 Protoheme [mitochondria] + 0.1085 L_Proline [cytoplasm] + 0.0479 Putrescine [cytoplasm] + 0.000223 Pyridoxal 5 phosphate [cytoplasm] + 0.000223 Riboflavin [cytoplasm] + 0.3055 L_Serine [cytoplasm] + 0.003948 Sulfate [cytoplasm] + 0.00959 Spermidine [cytoplasm] + 0.000223 5 6 7 8 Tetrahydrofolate [cytoplasm] + 0.000223 Thiamine_diphosphate [cytoplasm] + 0.2045 L_Threonine [cytoplasm] + 0.02095 L_Tryptophan [cytoplasm] + 0.1379 L_Tyrosine [cytoplasm] + 0.2219 UTP [cytoplasm] + 0.203 L_Valine [cytoplasm] + 0.1 hemozoin [extracellular] + 0.01 lac_L [extracellular] + 0.1 protein [cytoplasm] + 0.1 lipid [cytoplasm] => 59.81 ADP [cytoplasm] + 59.81 H [cytoplasm] + 59.806 Phosphate [cytoplasm] + 0.7739 Diphosphate [cytoplasm] + biomass [cytoplasm]